glycolysis IV (plant cytosol) in an organism or community that the file does not name
Subsystem of GCA_000024265.1 (dienerlab/2026_strain_course), a genome-scale metabolic model of an organism or community that the file does not name. It holds 37 reactions and 8 genes.

1. 2-phospho-D-glycerate hydro-lyase (phosphoenolpyruvate-forming) (rxn00459_c0), EC 4.2.1.11
   2-Phospho-D-glycerate <=> H2O + Phosphoenolpyruvate  (cytosol)
   Genes: CP001726_1_2790

2. ATP:pyruvate 2-O-phosphotransferase (rxn00148_c0), EC 2.7.1.40
   H+ + ADP + Phosphoenolpyruvate => Pyruvate + ATP  (cytosol)
   Genes: CP001726_1_1113

3. GTP:pyruvate 2-O-phosphotransferase (rxn00304_c0), EC 2.7.1.40
   H+ + Phosphoenolpyruvate + GDP => Pyruvate + GTP  (cytosol)
   Genes: CP001726_1_1113

4. CTP:pyruvate 2-O-phosphotransferase (rxn00411_c0), EC 2.7.1.40
   H+ + Phosphoenolpyruvate + CDP => Pyruvate + CTP  (cytosol)
   Genes: CP001726_1_1113

5. CTP:D-fructose-6-phosphate 1-phosphotransferase (rxn00554_c0), EC 2.7.1.11
   CTP + D-fructose-6-phosphate => H+ + CDP + D-fructose-1,6-bisphosphate  (cytosol)

6. D-fructose-1,6-bisphosphate D-glyceraldehyde-3-phosphate-lyase (glycerone-phosphate-forming) (rxn00786_c0), EC 4.1.2.13
   D-fructose-1,6-bisphosphate <=> Glycerone-phosphate + Glyceraldehyde3-phosphate  (cytosol)

7. D-glyceraldehyde-3-phosphate aldose-ketose-isomerase (rxn00747_c0), EC 5.3.1.1
   Glyceraldehyde3-phosphate <=> Glycerone-phosphate  (cytosol)
   Genes: CP001726_1_1774

8. Sedoheptulose 1,7-bisphosphate D-glyceraldehyde-3-phosphate-lyase (rxn01334_c0), EC 4.1.2.13
   Sedoheptulose 1,7-bisphosphate <=> Glycerone-phosphate + D-Erythrose4-phosphate  (cytosol)

9. D-Fructose 1-phosphate D-glyceraldehyde-3-phosphate-lyase (rxn01870_c0), EC 4.1.2.13
   D-fructose-1-phosphate <=> Glycerone-phosphate + D-Glyceraldehyde  (cytosol)

10. beta-D-fructose-1,6-bisphosphate D-glyceraldehyde-3-phosphate-lyase (glycerone-phosphate-forming) (rxn15116_c0), EC 4.1.2.13
   1,6-di-O-phosphonato-beta-D-fructofuranose <=> Glycerone-phosphate + Glyceraldehyde3-phosphate  (cytosol)

11. D-glyceraldehyde 3-phosphate:NADP+ oxidoreductase (rxn00779_c0), EC 1.2.1.9
   H2O + NADP + Glyceraldehyde3-phosphate => 2 H+ + NADPH + 3-Phosphoglycerate  (cytosol)
   Genes: CP001726_1_1834

12. ATP:3-phospho-D-glycerate 1-phosphotransferase (rxn01100_c0), EC 2.7.2.3
   ATP + 3-Phosphoglycerate <=> ADP + 1,3-Bisphospho-D-glycerate  (cytosol)
   Genes: CP001726_1_1775

13. D-Glyceraldehyde-3-phosphate:NAD+ oxidoreductase(phosphorylating) (rxn00781_c0), EC 1.2.1.12
   Phosphate + NAD + Glyceraldehyde3-phosphate <=> H+ + NADH + 1,3-Bisphospho-D-glycerate  (cytosol)
   Genes: CP001726_1_1776

14. 2-Phospho-D-glycerate 2,3-phosphomutase (rxn01106_c0), EC 5.4.2.12
   2-Phospho-D-glycerate <=> 3-Phosphoglycerate  (cytosol)
   Genes: CP001726_1_1773

15. CTP:Sedoheptulose 7-phosphate 1-phosphotransferase (rxn01346_c0), EC 2.7.1.11
   CTP + Sedoheptulose7-phosphate => H+ + CDP + Sedoheptulose 1,7-bisphosphate  (cytosol)

16. CTP:D-Tagatose 6-phosphate 1-phosphotransferase (rxn02315_c0), EC 2.7.1.11
   CTP + D-Tagatose 6-phosphate => H+ + CDP + D-Tagatose 1,6-biphosphate  (cytosol)

17. CTP:D-fructose-6-phosphate 1-phosphotransferase (rxn15063_c0), EC 2.7.1.11
   CTP + 6-O-phosphonato-beta-D-fructofuranose => H+ + CDP + 1,6-di-O-phosphonato-beta-D-fructofuranose  (cytosol)

18. UTP:pyruvate 2-O-phosphotransferase (rxn00460_c0), EC 2.7.1.40
   H+ + UDP + Phosphoenolpyruvate => Pyruvate + UTP  (cytosol)
   Genes: CP001726_1_1113

19. UTP:D-fructose-6-phosphate 1-phosphotransferase (rxn00556_c0), EC 2.7.1.11
   UTP + D-fructose-6-phosphate => H+ + UDP + D-fructose-1,6-bisphosphate  (cytosol)

20. UTP:Sedoheptulose 7-phosphate 1-phosphotransferase (rxn01347_c0), EC 2.7.1.11
   UTP + Sedoheptulose7-phosphate => H+ + UDP + Sedoheptulose 1,7-bisphosphate  (cytosol)

21. UTP:D-Tagatose 6-phosphate 1-phosphotransferase (rxn02316_c0), EC 2.7.1.11
   UTP + D-Tagatose 6-phosphate => H+ + UDP + D-Tagatose 1,6-biphosphate  (cytosol)

22. UTP:D-fructose-6-phosphate 1-phosphotransferase (rxn15065_c0), EC 2.7.1.11
   UTP + 6-O-phosphonato-beta-D-fructofuranose => H+ + UDP + 1,6-di-O-phosphonato-beta-D-fructofuranose  (cytosol)

23. ITP:pyruvate 2-O-phosphotransferase (rxn00517_c0), EC 2.7.1.40
   H+ + Phosphoenolpyruvate + IDP => Pyruvate + ITP  (cytosol)
   Genes: CP001726_1_1113

24. ITP:D-fructose-6-phosphate 1-phosphotransferase (rxn00557_c0), EC 2.7.1.11
   ITP + D-fructose-6-phosphate => H+ + IDP + D-fructose-1,6-bisphosphate  (cytosol)

25. ITP:Sedoheptulose 7-phosphate 1-phosphotransferase (rxn01348_c0), EC 2.7.1.11
   ITP + Sedoheptulose7-phosphate => H+ + IDP + Sedoheptulose 1,7-bisphosphate  (cytosol)

26. ITP:D-Tagatose 6-phosphate 1-phosphotransferase (rxn02317_c0), EC 2.7.1.11
   ITP + D-Tagatose 6-phosphate => H+ + IDP + D-Tagatose 1,6-biphosphate  (cytosol)

27. ITP:D-fructose-6-phosphate 1-phosphotransferase (rxn15066_c0), EC 2.7.1.11
   ITP + 6-O-phosphonato-beta-D-fructofuranose => H+ + IDP + 1,6-di-O-phosphonato-beta-D-fructofuranose  (cytosol)

28. dATP:pyruvate 2-O-phosphotransferase (rxn00840_c0), EC 2.7.1.40
   H+ + Phosphoenolpyruvate + dADP => Pyruvate + dATP  (cytosol)
   Genes: CP001726_1_1113

29. dGTP:pyruvate 2-O-phosphotransferase (rxn01354_c0), EC 2.7.1.40
   H+ + Phosphoenolpyruvate + dGDP => Pyruvate + dGTP  (cytosol)
   Genes: CP001726_1_1113

30. NTP:pyruvate O2-phosphotransferase (rxn01667_c0), EC 2.7.1.40
   H+ + Phosphoenolpyruvate + NDP => Pyruvate + NTP  (cytosol)
   Genes: CP001726_1_1113

31. ATP:D-fructose-6-phosphate 1-phosphotransferase (rxn00545_c0), EC 2.7.1.11
   ATP + D-fructose-6-phosphate => H+ + ADP + D-fructose-1,6-bisphosphate  (cytosol)

32. diphosphate:D-fructose-6-phosphate 1-phosphotransferase (rxn00551_c0), EC 2.7.1.90
   PPi + D-fructose-6-phosphate => Phosphate + H+ + D-fructose-1,6-bisphosphate  (cytosol)
   Genes: CP001726_1_2731

33. ATP:Sedoheptulose 7-phosphate 1-phosphotransferase (rxn01343_c0), EC 2.7.1.11
   ATP + Sedoheptulose7-phosphate => H+ + ADP + Sedoheptulose 1,7-bisphosphate  (cytosol)

34. ATP:D-tagatose-6-phosphate 1-phosphotransferase (rxn02314_c0), EC 2.7.1.11
   ATP + D-Tagatose 6-phosphate => H+ + ADP + D-Tagatose 1,6-biphosphate  (cytosol)

35. 3-Phospho-D-erythronate hydro-lyase (rxn02936_c0), EC 4.2.1.11
   3-Phospho-D-erythronate <=> H2O + Phosphoenol-4-deoxy-3-tetrulosonate  (cytosol)
   Genes: CP001726_1_2790

36. diphosphate:beta-D-fructose-6-phosphate 1-phosphotransferase (rxn15298_c0), EC 2.7.1.90
   PPi + 6-O-phosphonato-beta-D-fructofuranose => Phosphate + H+ + 1,6-di-O-phosphonato-beta-D-fructofuranose  (cytosol)
   Genes: CP001726_1_2731

37. ATP:D-fructose-6-phosphate 1-phosphotransferase (rxn15493_c0), EC 2.7.1.11
   ATP + 6-O-phosphonato-beta-D-fructofuranose => H+ + ADP + 1,6-di-O-phosphonato-beta-D-fructofuranose  (cytosol)

Genes: CP001726_1_1113, CP001726_1_2790, CP001726_1_2731, CP001726_1_1774, CP001726_1_1834, CP001726_1_1776, CP001726_1_1775, CP001726_1_1773